Path2Models BMID000000141877: Reactions with no subsystem (part 6 of 8)
Organism: Streptomyces avermitilis (strain ATCC 31267 / DSM 46492 / JCM 5070 / NCIMB 12804 / NRRL 8165 / MA-4680)
983 reactions and 983 genes.

reaction | equation | compartment | EC | gene rule | PMID
MNXR23865_i | H2O + a trans hex-2-enoyl-[acp] <-> an (R)-3-hydroxyhexanoyl-[acp] | intracellular | 4.2.1.59 | MetaCyc_GJU1_611_MONOMER or MetaCyc_GJU1_1184_MONOMER or MetaCyc_GJU1_1253_MONOMER or MetaCyc_GJU1_1265_MONOMER or MetaCyc_GJU1_1266_MONOMER or MetaCyc_GJU1_2043_MONOMER or MetaCyc_GJU1_2291_MONOMER or MetaCyc_GJU1_3835_MONOMER or MetaCyc_GJU1_4252_MONOMER or MetaCyc_GJU1_5293_MONOMER or MetaCyc_GJU1_5802_MONOMER | -
MNXR20969_i | H(+) + a 3-oxo-cis-Δ9-hexadecenoyl-[acp] + NADPH <-> a 3R-hydroxy cis Δ9-hexadecenoyl-[acp] + NADP(+) | intracellular | 1.1.1.100 | MetaCyc_GJU1_671_MONOMER or MetaCyc_GJU1_2399_MONOMER or MetaCyc_GJU1_2514_MONOMER or MetaCyc_GJU1_3680_MONOMER or MetaCyc_GJU1_3685_MONOMER or MetaCyc_GJU1_6216_MONOMER or MetaCyc_GJU1_6543_MONOMER or MetaCyc_GJU1_7104_MONOMER | -
MNXR20970_i | a 3R-hydroxy cis Δ9-hexadecenoyl-[acp] <-> a trans-Δ3-cis-Δ9-hexadecenoyl-[acp] + H2O | intracellular | 4.2.1.59 | - | -
MNXR62742_i | H(+) + NADPH + a 3-oxo-docosapentaenoyl [acp] <-> NADP(+) + 3R-hydroxy-docosapentaenoyl [acp] | intracellular | 1.1.1.100 | MetaCyc_GJU1_671_MONOMER or MetaCyc_GJU1_2399_MONOMER or MetaCyc_GJU1_2514_MONOMER or MetaCyc_GJU1_3680_MONOMER or MetaCyc_GJU1_3685_MONOMER or MetaCyc_GJU1_6216_MONOMER or MetaCyc_GJU1_6543_MONOMER or MetaCyc_GJU1_7104_MONOMER | -
MNXR64056_i | H(+) + a cis,cis-delta7,25-3-oxo-C44:2-[acp] + NADPH <-> a cis,cis-delta7,25-3-hydroxyC44:2-[acp] + NADP(+) | intracellular | 1.1.1.100 | MetaCyc_GJU1_671_MONOMER or MetaCyc_GJU1_2399_MONOMER or MetaCyc_GJU1_2514_MONOMER or MetaCyc_GJU1_3680_MONOMER or MetaCyc_GJU1_3685_MONOMER or MetaCyc_GJU1_6216_MONOMER or MetaCyc_GJU1_6543_MONOMER or MetaCyc_GJU1_7104_MONOMER or MetaCyc_GJU1_1388_MONOMER or MetaCyc_GJU1_2382_MONOMER or MetaCyc_GJU1_5952_MONOMER or MetaCyc_GJU1_7105_MONOMER or MetaCyc_GJU1_7356_MONOMER | -
MNXR64017_i | H(+) + a cis,cis-delta15,33-3-oxo-C52:2-[acp] + NADPH <-> a cis,cis-delta15,33-3-hydroxy C52:2-[acp] + NADP(+) | intracellular | 1.1.1.100 | MetaCyc_GJU1_671_MONOMER or MetaCyc_GJU1_2399_MONOMER or MetaCyc_GJU1_2514_MONOMER or MetaCyc_GJU1_3680_MONOMER or MetaCyc_GJU1_3685_MONOMER or MetaCyc_GJU1_6216_MONOMER or MetaCyc_GJU1_6543_MONOMER or MetaCyc_GJU1_7104_MONOMER or MetaCyc_GJU1_1388_MONOMER or MetaCyc_GJU1_2382_MONOMER or MetaCyc_GJU1_5952_MONOMER or MetaCyc_GJU1_7105_MONOMER or MetaCyc_GJU1_7356_MONOMER | -
MNXR64024_i | H(+) + a cis,cis-delta5,23-3-oxo-C42:2-[acp] + NADPH <-> a cis,cis-delta5,23-3-hydroxyC42:2-[acp] + NADP(+) | intracellular | 1.1.1.100 | MetaCyc_GJU1_671_MONOMER or MetaCyc_GJU1_2399_MONOMER or MetaCyc_GJU1_2514_MONOMER or MetaCyc_GJU1_3680_MONOMER or MetaCyc_GJU1_3685_MONOMER or MetaCyc_GJU1_6216_MONOMER or MetaCyc_GJU1_6543_MONOMER or MetaCyc_GJU1_7104_MONOMER or MetaCyc_GJU1_1388_MONOMER or MetaCyc_GJU1_2382_MONOMER or MetaCyc_GJU1_5952_MONOMER or MetaCyc_GJU1_7105_MONOMER or MetaCyc_GJU1_7356_MONOMER | -
MNXR64091_i | H(+) + a cis,cis-delta19,31-3-oxo-C50:2-[acp] + NADPH <-> a cis,cis-delta19,31-3-hydroxyC50:2-[acp] + NADP(+) | intracellular | 1.1.1.100 | MetaCyc_GJU1_671_MONOMER or MetaCyc_GJU1_2399_MONOMER or MetaCyc_GJU1_2514_MONOMER or MetaCyc_GJU1_3680_MONOMER or MetaCyc_GJU1_3685_MONOMER or MetaCyc_GJU1_6216_MONOMER or MetaCyc_GJU1_6543_MONOMER or MetaCyc_GJU1_7104_MONOMER or MetaCyc_GJU1_1388_MONOMER or MetaCyc_GJU1_2382_MONOMER or MetaCyc_GJU1_5952_MONOMER or MetaCyc_GJU1_7105_MONOMER or MetaCyc_GJU1_7356_MONOMER | -
MNXR21510_i | H(+) + a 3-oxo-pimelyl-[acp] methyl ester + NADPH <-> a 3R-hydroxypimelyl-[acp] methyl ester + NADP(+) | intracellular | 1.1.1.100 | MetaCyc_GJU1_671_MONOMER or MetaCyc_GJU1_2399_MONOMER or MetaCyc_GJU1_2514_MONOMER or MetaCyc_GJU1_3680_MONOMER or MetaCyc_GJU1_3685_MONOMER or MetaCyc_GJU1_6216_MONOMER or MetaCyc_GJU1_6543_MONOMER or MetaCyc_GJU1_7104_MONOMER | -
MNXR21511_i | a 3R-hydroxypimelyl-[acp] methyl ester <-> an enoylpimelyl-[acp] methyl ester + H2O | intracellular | 4.2.1.59 | - | -
MNXR64040_i | H(+) + a cis,cis-delta7,19-3-oxo-C38:2-[acp] + NADPH <-> a cis,cis-delta7,19-3-hydroxyC38:2-[acp] + NADP(+) | intracellular | 1.1.1.100 | MetaCyc_GJU1_671_MONOMER or MetaCyc_GJU1_2399_MONOMER or MetaCyc_GJU1_2514_MONOMER or MetaCyc_GJU1_3680_MONOMER or MetaCyc_GJU1_3685_MONOMER or MetaCyc_GJU1_6216_MONOMER or MetaCyc_GJU1_6543_MONOMER or MetaCyc_GJU1_7104_MONOMER or MetaCyc_GJU1_1388_MONOMER or MetaCyc_GJU1_2382_MONOMER or MetaCyc_GJU1_5952_MONOMER or MetaCyc_GJU1_7105_MONOMER or MetaCyc_GJU1_7356_MONOMER | -
MNXR64074_i | H(+) + a cis,cis-delta21,39-3-oxo-C58:2-[acp] + NADPH <-> a cis,cis-delta21,39-3-hydroxyC58:2-[acp] + NADP(+) | intracellular | 1.1.1.100 | MetaCyc_GJU1_671_MONOMER or MetaCyc_GJU1_2399_MONOMER or MetaCyc_GJU1_2514_MONOMER or MetaCyc_GJU1_3680_MONOMER or MetaCyc_GJU1_3685_MONOMER or MetaCyc_GJU1_6216_MONOMER or MetaCyc_GJU1_6543_MONOMER or MetaCyc_GJU1_7104_MONOMER or MetaCyc_GJU1_1388_MONOMER or MetaCyc_GJU1_2382_MONOMER or MetaCyc_GJU1_5952_MONOMER or MetaCyc_GJU1_7105_MONOMER or MetaCyc_GJU1_7356_MONOMER | -
MNXR64085_i | H(+) + a cis,cis-delta11,29-3-oxo-C48:2-[acp] + NADPH <-> a cis,cis-delta11,29-3-hydroxy C48:2-[acp] + NADP(+) | intracellular | 1.1.1.100 | MetaCyc_GJU1_671_MONOMER or MetaCyc_GJU1_2399_MONOMER or MetaCyc_GJU1_2514_MONOMER or MetaCyc_GJU1_3680_MONOMER or MetaCyc_GJU1_3685_MONOMER or MetaCyc_GJU1_6216_MONOMER or MetaCyc_GJU1_6543_MONOMER or MetaCyc_GJU1_7104_MONOMER or MetaCyc_GJU1_1388_MONOMER or MetaCyc_GJU1_2382_MONOMER or MetaCyc_GJU1_5952_MONOMER or MetaCyc_GJU1_7105_MONOMER or MetaCyc_GJU1_7356_MONOMER | -
MNXR20965_i | H(+) + a 3-oxo-cis-Δ7-tetradecenoyl-[acp] + NADPH <-> a 3R-hydroxy cis Δ7-tetradecenoyl-[acp] + NADP(+) | intracellular | 1.1.1.100 | MetaCyc_GJU1_671_MONOMER or MetaCyc_GJU1_2399_MONOMER or MetaCyc_GJU1_2514_MONOMER or MetaCyc_GJU1_3680_MONOMER or MetaCyc_GJU1_3685_MONOMER or MetaCyc_GJU1_6216_MONOMER or MetaCyc_GJU1_6543_MONOMER or MetaCyc_GJU1_7104_MONOMER or MetaCyc_GJU1_1388_MONOMER or MetaCyc_GJU1_2382_MONOMER or MetaCyc_GJU1_5952_MONOMER or MetaCyc_GJU1_7105_MONOMER or MetaCyc_GJU1_7356_MONOMER | -
MNXR20966_i | a 3R-hydroxy cis Δ7-tetradecenoyl-[acp] <-> a trans-Δ3-cis-Δ7-tetradecenoyl-[acp] + H2O | intracellular | 4.2.1.59 | - | -
MNXR23892_i | H(+) + a 3-oxo-cis-vaccenoyl-[acp] + NADPH <-> a (R)-3-hydroxy-cis-vaccenoyl-[acp] + NADP(+) | intracellular | 1.1.1.100 | MetaCyc_GJU1_671_MONOMER or MetaCyc_GJU1_2399_MONOMER or MetaCyc_GJU1_2514_MONOMER or MetaCyc_GJU1_3680_MONOMER or MetaCyc_GJU1_3685_MONOMER or MetaCyc_GJU1_6216_MONOMER or MetaCyc_GJU1_6543_MONOMER or MetaCyc_GJU1_7104_MONOMER | -
MNXR23893_i | a (R)-3-hydroxy-cis-vaccenoyl-[acp] <-> a cis-vaccen-2-enoyl-[acp] + H2O | intracellular | 4.2.1.59 | - | -
MNXR23894_i | H(+) + a cis-vaccen-2-enoyl-[acp] + NADPH <-> a cis-vaccenoyl-[acp] + NADP(+) | intracellular | - | - | -
MNXR37890_i | H(+) + cis-vaccenate + holo-[acyl-carrier protein] <-> a cis-vaccenoyl-[acp] + H2O | intracellular | 3.1.2.14 | - | -
MNXR64031_i | H(+) + a cis,cis-delta13,25-3-oxo-C44:2-[acp] + NADPH <-> a cis,cis-delta13,25-3-hydroxyC44:2-[acp] + NADP(+) | intracellular | 1.1.1.100 | MetaCyc_GJU1_671_MONOMER or MetaCyc_GJU1_2399_MONOMER or MetaCyc_GJU1_2514_MONOMER or MetaCyc_GJU1_3680_MONOMER or MetaCyc_GJU1_3685_MONOMER or MetaCyc_GJU1_6216_MONOMER or MetaCyc_GJU1_6543_MONOMER or MetaCyc_GJU1_7104_MONOMER or MetaCyc_GJU1_1388_MONOMER or MetaCyc_GJU1_2382_MONOMER or MetaCyc_GJU1_5952_MONOMER or MetaCyc_GJU1_7105_MONOMER or MetaCyc_GJU1_7356_MONOMER | -
MNXR23882_i | H(+) + NADPH + a 3-oxo-palmitoyl-[acp] <-> an (R)-3-hydroxypalmitoyl-[acp] + NADP(+) | intracellular | 1.1.1.100 | MetaCyc_GJU1_671_MONOMER or MetaCyc_GJU1_2399_MONOMER or MetaCyc_GJU1_2514_MONOMER or MetaCyc_GJU1_3680_MONOMER or MetaCyc_GJU1_3685_MONOMER or MetaCyc_GJU1_6216_MONOMER or MetaCyc_GJU1_6543_MONOMER or MetaCyc_GJU1_7104_MONOMER | -
MNXR20008_i | H2O + a trans hexadecenoyl-[acp] <-> an (R)-3-hydroxypalmitoyl-[acp] | intracellular | 4.2.1.59 | - | -
MNXR64021_i | H(+) + a cis-delta11-3-oxo-C30:1-[acp] + NADPH <-> a cis-delta11-3-hydroxyC30:1-[acp] + NADP(+) | intracellular | 1.1.1.100 | MetaCyc_GJU1_671_MONOMER or MetaCyc_GJU1_2399_MONOMER or MetaCyc_GJU1_2514_MONOMER or MetaCyc_GJU1_3680_MONOMER or MetaCyc_GJU1_3685_MONOMER or MetaCyc_GJU1_6216_MONOMER or MetaCyc_GJU1_6543_MONOMER or MetaCyc_GJU1_7104_MONOMER | -
MNXR64035_i | H(+) + a cis-delta9-3-oxo-C28:1-[acp] + NADPH <-> a cis-delta9-3-hydroxyC28:1-[acp] + NADP(+) | intracellular | 1.1.1.100 | MetaCyc_GJU1_671_MONOMER or MetaCyc_GJU1_2399_MONOMER or MetaCyc_GJU1_2514_MONOMER or MetaCyc_GJU1_3680_MONOMER or MetaCyc_GJU1_3685_MONOMER or MetaCyc_GJU1_6216_MONOMER or MetaCyc_GJU1_6543_MONOMER or MetaCyc_GJU1_7104_MONOMER | -
MNXR64079_i | H(+) + a cis,cis-delta17,29-3-oxo-C48:2-[acp] + NADPH <-> a cis,cis-delta17,29-3-hydroxyC48:2-[acp] + NADP(+) | intracellular | 1.1.1.100 | MetaCyc_GJU1_671_MONOMER or MetaCyc_GJU1_2399_MONOMER or MetaCyc_GJU1_2514_MONOMER or MetaCyc_GJU1_3680_MONOMER or MetaCyc_GJU1_3685_MONOMER or MetaCyc_GJU1_6216_MONOMER or MetaCyc_GJU1_6543_MONOMER or MetaCyc_GJU1_7104_MONOMER or MetaCyc_GJU1_1388_MONOMER or MetaCyc_GJU1_2382_MONOMER or MetaCyc_GJU1_5952_MONOMER or MetaCyc_GJU1_7105_MONOMER or MetaCyc_GJU1_7356_MONOMER | -
MNXR62701_i | H(+) + NADPH + selenodiglutathione(2-) <-> H(+) + NADP(+) + glutathione + glutathioselenol(1-) | intracellular | - | - | -
MNXR64033_i | a cis-delta7-C26:1-[acp] + a malonyl-[acp] <-> a cis-delta9-3-oxo-C28:1-[acp] + CO(2) + holo-[acyl-carrier protein] | intracellular | 2.3.1.41 | MetaCyc_GJU1_2388_MONOMER or MetaCyc_GJU1_2859_MONOMER or MetaCyc_GJU1_3684_MONOMER or MetaCyc_GJU1_3687_MONOMER or MetaCyc_GJU1_3690_MONOMER or MetaCyc_GJU1_3692_MONOMER | -
MNXR62017_i | H(+) + holo-[acyl-carrier protein] + malonyl-CoA <-> CoA + a malonyl-[acp] | intracellular | 2.3.1.39 | MetaCyc_GJU1_5867_MONOMER or MetaCyc_GJU1_611_MONOMER or MetaCyc_GJU1_1184_MONOMER or MetaCyc_GJU1_1253_MONOMER or MetaCyc_GJU1_1265_MONOMER or MetaCyc_GJU1_1266_MONOMER or MetaCyc_GJU1_2043_MONOMER or MetaCyc_GJU1_2291_MONOMER or MetaCyc_GJU1_3835_MONOMER or MetaCyc_GJU1_4252_MONOMER or MetaCyc_GJU1_5293_MONOMER or MetaCyc_GJU1_5802_MONOMER | -
MNXR36778_i | a 3-oxo-cis-vaccenoyl-[acp] + CO(2) + holo-[acyl-carrier protein] <-> a palmitoleoyl-[acp] + a malonyl-[acp] | intracellular | 2.3.1.179 | - | -
MNXR63775_i | H2O + a stearoyl-[acp] <-> H(+) + stearate + holo-[acyl-carrier protein] | intracellular | 3.1.2.14 | - | -
MNXR22038_i | H(+) + a reduced hydrogenase 3 + CO(2) <-> an oxidized hydrogenase 3 + formate | intracellular | - | MetaCyc_GJU1_6307_MONOMER | -
MNXR62576_i | 2 H(+) + a reduced hydrogenase 3 <-> an oxidized hydrogenase 3 + H2 | intracellular | - | MetaCyc_GJU1_1478_MONOMER | -
hydrogen:NAD+, ferredoxin oxidoreductase | 5 H(+) + NADH(2-) + 2 reduced ferredoxin <-> 2 oxidized ferredoxin + NAD(+) + 2 H2 | intracellular | 1.12.1.4 | MetaCyc_GJU1_1478_MONOMER | -
Hydrogen:NAD+ oxidoreductase | H(+) + NADH(2-) <-> NAD(+) + H2 | intracellular | 1.12.1.2, 1.8.1.15 | MetaCyc_GJU1_1478_MONOMER | -
MNXR21032_i | H(+) + NADH(2-) + (5-hydroxyindol-3-yl)acetaldehyde <-> NAD(+) + 5-hydroxytryptophol | intracellular | 1.1.1.1 | MetaCyc_GJU1_1148_MONOMER or MetaCyc_GJU1_1364_MONOMER or MetaCyc_GJU1_1401_MONOMER or MetaCyc_GJU1_3862_MONOMER or MetaCyc_GJU1_5850_MONOMER or MetaCyc_GJU1_6529_MONOMER or MetaCyc_GJU1_6681_MONOMER or MetaCyc_GJU1_7046_MONOMER | -
MNXR10135_i | H(+) + NADH(2-) + 3-chlorobenzaldehyde <-> NAD(+) + 3-chlorobenzyl alcohol | intracellular | 1.1.1.90 | MetaCyc_GJU1_2002_MONOMER | -
MNXR63386_i | CoA + 2-oxobutanoate + NAD(+) <-> NADH(2-) + CO(2) + propanoyl-CoA | intracellular | - | MetaCyc_GJU1_4427_MONOMER or MetaCyc_GJU1_4428_MONOMER | -
MNXR63834_i | CoA + 3α,7α-dihydroxy-24-oxo-5β-cholestanoyl CoA <-> chenodeoxycholoyl-CoA + propanoyl-CoA | intracellular | 2.3.1.176 | MetaCyc_GJU1_1392_MONOMER or MetaCyc_GJU1_2246_MONOMER or MetaCyc_GJU1_7122_MONOMER | -
MNXR61505_i | CoA + 3alpha,7alpha,12alpha-trihydroxy-24-oxo-5beta-cholestan-26-oyl-CoA(4-) <-> choloyl-CoA + propanoyl-CoA | intracellular | 2.3.1.176 | MetaCyc_GJU1_1392_MONOMER or MetaCyc_GJU1_2246_MONOMER or MetaCyc_GJU1_7122_MONOMER | -
MNXR62028_i | CoA + 2-methylacetoacetyl-CoA(4-) <-> acetyl-CoA(4-) + propanoyl-CoA | intracellular | 2.3.1.9 | MetaCyc_GJU1_1249_MONOMER or MetaCyc_GJU1_1692_MONOMER or MetaCyc_GJU1_2877_MONOMER or MetaCyc_GJU1_3537_MONOMER or MetaCyc_GJU1_5922_MONOMER or MetaCyc_GJU1_6279_MONOMER | -
MNXR62625_i | CoA + β-ketovaleryl-CoA <-> acetyl-CoA(4-) + propanoyl-CoA | intracellular | 2.3.1.9 | MetaCyc_GJU1_1249_MONOMER or MetaCyc_GJU1_1692_MONOMER or MetaCyc_GJU1_2877_MONOMER or MetaCyc_GJU1_3537_MONOMER or MetaCyc_GJU1_5922_MONOMER or MetaCyc_GJU1_6279_MONOMER | -
MNXR62672_i | CoA + 3,24-dioxocholest-4-en-26-oyl-CoA <-> 3-oxochol-4-en-24-oyl-CoA + propanoyl-CoA | intracellular | 2.3.1.176 | MetaCyc_GJU1_7122_MONOMER | -
MNXR62080_i | H(+) + ADP + phosphate + (S)-methylmalonyl-CoA <-> ATP + bicarbonate + propanoyl-CoA | intracellular | 6.4.1.3 | MetaCyc_GJU1_3355_MONOMER or MetaCyc_GJU1_3895_MONOMER or MetaCyc_GJU1_3896_MONOMER or MetaCyc_GJU1_5348_MONOMER or MetaCyc_GJU1_5349_MONOMER | -
MNXR63862_i | H(+) + (R)-methylmalonyl-CoA <-> CO(2) + propanoyl-CoA | intracellular | 4.1.1.41 | MetaCyc_GJU1_2315_MONOMER or MetaCyc_GJU1_2724_MONOMER or MetaCyc_GJU1_3355_MONOMER or MetaCyc_GJU1_3895_MONOMER or MetaCyc_GJU1_3896_MONOMER or MetaCyc_GJU1_5348_MONOMER or MetaCyc_GJU1_5349_MONOMER | -
MNXR62031_i | H(+) + (S)-methylmalonyl-CoA <-> CO(2) + propanoyl-CoA | intracellular | 4.1.1.41 | MetaCyc_GJU1_2315_MONOMER or MetaCyc_GJU1_2724_MONOMER or MetaCyc_GJU1_3355_MONOMER or MetaCyc_GJU1_3895_MONOMER or MetaCyc_GJU1_3896_MONOMER or MetaCyc_GJU1_5348_MONOMER or MetaCyc_GJU1_5349_MONOMER | -
R03758 | 2 H(+) + L-2-amino-3-oxobutanoate <-> ammonioacetone + CO(2) | intracellular | 1.1.1.103 | - | -
3-methyl-2-oxobutanoate:NAD+ oxidoreductase (CoA-mehtylpropanoylating) | CoA + 3-methyl-2-oxobutanoate + NAD(+) <-> NADH(2-) + CO(2) + isobutyryl-CoA | intracellular | 1.2.1.25 | MetaCyc_GJU1_4427_MONOMER or MetaCyc_GJU1_4428_MONOMER | -
MNXR61625_i | CoA + 2-oxoglutarate + NAD(+) <-> NADH(2-) + CO(2) + succinyl-CoA | intracellular | - | MetaCyc_GJU1_6104_MONOMER | -
MNXR64155_i | acetoacetate + succinyl-CoA <-> succinate(2-) + acetoacetyl-CoA | intracellular | 2.8.3.5 | MetaCyc_GJU1_1711_MONOMER or MetaCyc_GJU1_1712_MONOMER | -
MNXR64187_i | ADP + phosphate + succinyl-CoA <-> CoA + succinate(2-) + ATP | intracellular | 6.2.1.5 | MetaCyc_GJU1_1829_MONOMER or MetaCyc_GJU1_1830_MONOMER or MetaCyc_GJU1_3476_MONOMER or MetaCyc_GJU1_3477_MONOMER | -
MNXR61980_i | CoA + O-succinyl-L-homoserinate(1-) <-> L-homoserine zwitterion + succinyl-CoA | intracellular | 2.3.1.46 | - | -
MNXR62033_i | (R)-methylmalonyl-CoA <-> succinyl-CoA | intracellular | 5.4.99.2 | MetaCyc_GJU1_2052_MONOMER or MetaCyc_GJU1_2927_MONOMER or MetaCyc_GJU1_3407_MONOMER or MetaCyc_GJU1_2053_MONOMER | -
MNXR55115_i | H(+) + H(+) + 3-ureido-isobutyrate + H2O <-> CO(2) + NH4(+) + (R)-3-aminoisobutyric acid zwitterion | intracellular | 3.5.1.6 | MetaCyc_GJU1_1963_MONOMER | -
MNXR62231_i | 2-Hydroxymuconate semialdehyde + CO(2) <-> H(+) + H(+) + 2-hydroxy-5-carboxymuconate-6-semialdehyde | intracellular | - | - | -
MNXR21085_i | H(+) + 2-hydroxy-5-carboxymuconate-6-semialdehyde <-> 3,4-dihydroxybenzoate + dioxygen | intracellular | - | - | -
superoxide:superoxide oxidoreductase | 2 H(+) + 2 superoxide <-> hydrogen peroxide + dioxygen | intracellular | 1.15.1.1 | MetaCyc_GJU1_3010_MONOMER or MetaCyc_GJU1_5485_MONOMER | -
D-Amino-acid:oxygen oxidoreductase (deaminating) | H2O + dioxygen + a D-amino acid <-> NH4(+) + hydrogen peroxide + a 2-oxocarboxylate | intracellular | 1.4.3.2, 1.4.3.3 | MetaCyc_GJU1_1683_MONOMER | -
L-Ornithine:2-oxo-acid aminotransferase | L-ornithinium(1+) + a 2-oxocarboxylate <-> L-glutamic 5-semialdehyde zwitterion + an L-amino acid | intracellular | 2.6.1.13 | MetaCyc_GJU1_2297_MONOMER or MetaCyc_GJU1_3445_MONOMER or MetaCyc_GJU1_7208_MONOMER | -
MNXR61739_i | H2O + a peptide <-> an L-amino acid + a peptide | intracellular | 3.4.11.1, 3.4.11.14, 3.4.11.16, 3.4.11.9, 3.4.16.5, 3.4.17.1, 3.4.17.18, 3.4.17.19 | MetaCyc_GJU1_4277_MONOMER or MetaCyc_GJU1_3798_MONOMER or MetaCyc_GJU1_4440_MONOMER or MetaCyc_GJU1_4929_MONOMER or MetaCyc_GJU1_6105_MONOMER or MetaCyc_GJU1_6292_MONOMER | -
MNXR61741_i | H2O + protein polypeptide chain <-> an L-amino acid + a peptide | intracellular | 3.4.11.-, 3.4.11.13, 3.4.11.22, 3.4.11.23 | MetaCyc_GJU1_3798_MONOMER or MetaCyc_GJU1_4440_MONOMER or MetaCyc_GJU1_4929_MONOMER or MetaCyc_GJU1_6292_MONOMER | -
MNXR61958_i | 5-L-glutamyl amino acid + a peptide <-> a (5-L-glutamyl)-L-peptide + an L-amino acid | intracellular | 2.3.2.2 | MetaCyc_GJU1_1950_MONOMER or MetaCyc_GJU1_1970_MONOMER | -
MNXR61742_i | protein polypeptide chain <-> a peptide | intracellular | 3.4.11.15, 3.4.11.20, 3.4.11.21, 3.4.11.3, 3.4.11.6, 3.4.18.1, 3.4.21.-, 3.4.21.1, 3.4.21.10, 3.4.21.100, 3.4.21.102, 3.4.21.103, 3.4.21.106, 3.4.21.107, 3.4.21.108, 3.4.21.109, 3.4.21.112, 3.4.21.117, 3.4.21.118, 3.4.21.12, 3.4.21.19, 3.4.21.2, 3.4.21.20, 3.4.21.25, 3.4.21.26, 3.4.21.3, 3.4.21.34, 3.4.21.35, 3.4.21.36, 3.4.21.37, 3.4.21.39, 3.4.21.4, 3.4.21.48, 3.4.21.49, 3.4.21.50, 3.4.21.53, 3.4.21.57, 3.4.21.59, 3.4.21.61, 3.4.21.62, 3.4.21.63, 3.4.21.64, 3.4.21.65, 3.4.21.66, 3.4.21.67, 3.4.21.70, 3.4.21.71, 3.4.21.76, 3.4.21.78, 3.4.21.79, 3.4.21.80, 3.4.21.81, 3.4.21.82, 3.4.21.90, 3.4.21.91, 3.4.21.92, 3.4.21.93, 3.4.21.94, 3.4.21.96, 3.4.21.97, 3.4.21.99, 3.4.22.1, 3.4.22.10, 3.4.22.15, 3.4.22.16, 3.4.22.2, 3.4.22.25, 3.4.22.27, 3.4.22.3, 3.4.22.30, 3.4.22.31, 3.4.22.32, 3.4.22.33, 3.4.22.34, 3.4.22.35, 3.4.22.37, 3.4.22.38, 3.4.22.39, 3.4.22.41, 3.4.22.42, 3.4.22.43, 3.4.22.44, 3.4.22.46, 3.4.22.47, 3.4.22.48, 3.4.22.50, 3.4.22.51, 3.4.22.52, 3.4.22.6, 3.4.22.67, 3.4.22.7, 3.4.22.8, 3.4.23.1, 3.4.23.12, 3.4.23.16, 3.4.23.18, 3.4.23.19, 3.4.23.2, 3.4.23.20, 3.4.23.21, 3.4.23.22, 3.4.23.23, 3.4.23.24, 3.4.23.25, 3.4.23.26, 3.4.23.28, 3.4.23.29, 3.4.23.3, 3.4.23.30, 3.4.23.31, 3.4.23.32, 3.4.23.34, 3.4.23.40, 3.4.23.41, 3.4.23.42, 3.4.23.44, 3.4.23.47, 3.4.23.49, 3.4.23.5, 3.4.24.1, 3.4.24.11, 3.4.24.12, 3.4.24.15, 3.4.24.17, 3.4.24.18, 3.4.24.20, 3.4.24.21, 3.4.24.22, 3.4.24.23, 3.4.24.24, 3.4.24.25, 3.4.24.26, 3.4.24.27, 3.4.24.28, 3.4.24.29, 3.4.24.30, 3.4.24.31, 3.4.24.33, 3.4.24.34, 3.4.24.35, 3.4.24.36, 3.4.24.37, 3.4.24.38, 3.4.24.39, 3.4.24.40, 3.4.24.41, 3.4.24.42, 3.4.24.43, 3.4.24.44, 3.4.24.45, 3.4.24.46, 3.4.24.47, 3.4.24.48, 3.4.24.49, 3.4.24.50, 3.4.24.51, 3.4.24.52, 3.4.24.53, 3.4.24.54, 3.4.24.6, 3.4.24.60, 3.4.24.61, 3.4.24.62, 3.4.24.63, 3.4.24.65, 3.4.24.66, 3.4.24.67, 3.4.24.69, 3.4.24.72, 3.4.24.73, 3.4.24.74, 3.4.24.78, 3.4.24.81, 3.4.24.83, 3.4.24.85, 3.4.25.1, 5.3.4.1 | MetaCyc_GJU1_550_MONOMER or MetaCyc_GJU1_1007_MONOMER or MetaCyc_GJU1_2455_MONOMER or MetaCyc_GJU1_2550_MONOMER or MetaCyc_GJU1_2556_MONOMER or MetaCyc_GJU1_2822_MONOMER or MetaCyc_GJU1_3139_MONOMER or MetaCyc_GJU1_4075_MONOMER or MetaCyc_GJU1_4270_MONOMER or MetaCyc_GJU1_4627_MONOMER or MetaCyc_GJU1_4648_MONOMER or MetaCyc_GJU1_5472_MONOMER or MetaCyc_GJU1_6030_MONOMER or MetaCyc_GJU1_6096_MONOMER or MetaCyc_GJU1_6637_MONOMER or MetaCyc_GJU1_6638_MONOMER or MetaCyc_GJU1_6735_MONOMER or MetaCyc_GJU1_6819_MONOMER or MetaCyc_GJU1_6764_MONOMER or MetaCyc_GJU1_6771_MONOMER or MetaCyc_GJU1_740_MONOMER or MetaCyc_GJU1_912_MONOMER or MetaCyc_GJU1_1187_MONOMER or MetaCyc_GJU1_1238_MONOMER or MetaCyc_GJU1_1423_MONOMER or MetaCyc_GJU1_2433_MONOMER or MetaCyc_GJU1_2434_MONOMER or MetaCyc_GJU1_2538_MONOMER or MetaCyc_GJU1_2616_MONOMER or MetaCyc_GJU1_3104_MONOMER or MetaCyc_GJU1_3105_MONOMER or MetaCyc_GJU1_3647_MONOMER or MetaCyc_GJU1_4566_MONOMER or MetaCyc_GJU1_4677_MONOMER or MetaCyc_GJU1_4751_MONOMER or MetaCyc_GJU1_5221_MONOMER or MetaCyc_GJU1_5650_MONOMER or MetaCyc_GJU1_5788_MONOMER or MetaCyc_GJU1_5800_MONOMER or MetaCyc_GJU1_7338_MONOMER or MetaCyc_GJU1_7594_MONOMER | -
MNXR61806_i | H2O + peptidoglycan <-> N-acetylmuramate + a peptide | intracellular | 3.4.24.32, 3.5.1.28 | MetaCyc_GJU1_936_MONOMER or MetaCyc_GJU1_2775_MONOMER or MetaCyc_GJU1_5574_MONOMER or MetaCyc_GJU1_7275_MONOMER | -
MNXR61754_i | H2O + protein polypeptide chain <-> a peptide + dipeptide | intracellular | 3.4.14.11 | MetaCyc_GJU1_1685_MONOMER | -
MNXR61753_i | H2O + polypeptide <-> a peptide + tripeptide | intracellular | 3.4.14.10, 3.4.14.9 | MetaCyc_GJU1_5371_MONOMER or MetaCyc_GJU1_7206_MONOMER | -
MNXR61786_i | H2O + a peptide with a leader sequence <-> a leader sequence + a peptide | intracellular | 3.4.21.89 | MetaCyc_GJU1_2652_MONOMER or MetaCyc_GJU1_2653_MONOMER or MetaCyc_GJU1_2654_MONOMER or MetaCyc_GJU1_2655_MONOMER or MetaCyc_GJU1_3009_MONOMER | -
MNXR61807_i | H2O + protein polypeptide chain <-> a peptide | intracellular | 3.4.24.-, 3.4.24.55, 3.4.24.76, 3.4.24.77 | MetaCyc_GJU1_740_MONOMER or MetaCyc_GJU1_912_MONOMER or MetaCyc_GJU1_1187_MONOMER or MetaCyc_GJU1_1238_MONOMER or MetaCyc_GJU1_1423_MONOMER or MetaCyc_GJU1_2433_MONOMER or MetaCyc_GJU1_2434_MONOMER or MetaCyc_GJU1_2538_MONOMER or MetaCyc_GJU1_3104_MONOMER or MetaCyc_GJU1_3105_MONOMER or MetaCyc_GJU1_3647_MONOMER or MetaCyc_GJU1_4677_MONOMER or MetaCyc_GJU1_5221_MONOMER or MetaCyc_GJU1_5650_MONOMER or MetaCyc_GJU1_5788_MONOMER or MetaCyc_GJU1_5800_MONOMER or MetaCyc_GJU1_7594_MONOMER | -
MNXR61783_i | oligopeptide <-> a peptide | intracellular | 3.4.21.83, 3.4.24.16, 3.4.24.70 | MetaCyc_GJU1_740_MONOMER or MetaCyc_GJU1_912_MONOMER or MetaCyc_GJU1_1187_MONOMER or MetaCyc_GJU1_1238_MONOMER or MetaCyc_GJU1_1423_MONOMER or MetaCyc_GJU1_2433_MONOMER or MetaCyc_GJU1_2434_MONOMER or MetaCyc_GJU1_2538_MONOMER or MetaCyc_GJU1_3104_MONOMER or MetaCyc_GJU1_3105_MONOMER or MetaCyc_GJU1_3647_MONOMER or MetaCyc_GJU1_4677_MONOMER or MetaCyc_GJU1_5221_MONOMER or MetaCyc_GJU1_5650_MONOMER or MetaCyc_GJU1_5788_MONOMER or MetaCyc_GJU1_5800_MONOMER or MetaCyc_GJU1_7594_MONOMER | -
MNXR61745_i | H2O + a protein with N-terminal D-amino acid <-> a peptide + a D-amino acid | intracellular | 3.4.11.19 | MetaCyc_GJU1_1118_MONOMER or MetaCyc_GJU1_1912_MONOMER | -
MNXR61747_i | L-proline + a peptide <-> a L-prolyl peptide + H2O | intracellular | 3.4.11.5 | MetaCyc_GJU1_881_MONOMER or MetaCyc_GJU1_7520_MONOMER | -
MNXR21402_i | N-acetylmuramoyl-L-alanyl-D-isoglutaminyl-N-(β-D-asparatyl)-L-lysyl-D-alanine-diphosphoundecaprenyl-N-acetylglucosamine + NH4(+) <-> N-acetylmuramoyl-L-alanyl-D-isoglutaminyl-N-(β-D-asparaginyl)-L-lysyl-D-alanine-diphosphoundecaprenyl-N-acetylglucosamine + H2O | intracellular | - | - | -
MNXR62355_i | H(+) + a peptidoglycan dimer (tetrapeptide) + Undecaprenyl diphosphate <-> 2 N-acetylmuramoyl-L-alanyl-D-isoglutaminyl-N-(β-D-asparaginyl)-L-lysyl-D-alanine-diphosphoundecaprenyl-N-acetylglucosamine | intracellular | 2.4.1.129 | - | -
MNXR21404_i | H(+) + N-acetylmuramoyl-L-alanyl-D-glutamyl-L-lysyl-D-alanine-diphosphoundecaprenyl-N-acetylglucosamine + NH4(+) <-> H(+) + N-acetylmuramoyl-L-alanyl-D-isoglutaminyl-L-lysyl-D-alanyl-diphosphoundecaprenyl-N-acetylglucosamine + H2O | intracellular | - | - | -
MNXR21403_i | H(+) + N-acetylmuramoyl-L-alanyl-D-isoglutaminyl-N-(β-D-asparatyl)-L-lysyl-D-alanine-diphosphoundecaprenyl-N-acetylglucosamine + ADP + phosphate <-> N-acetylmuramoyl-L-alanyl-D-isoglutaminyl-L-lysyl-D-alanyl-diphosphoundecaprenyl-N-acetylglucosamine + ATP + D-aspartate(1-) | intracellular | 6.3.1.12 | - | -
MNXR11020_i | cholesterol + dioxygen <-> hydrogen peroxide + cholest-5-en-3-one | intracellular | 1.1.3.6 | MetaCyc_GJU1_412_MONOMER or MetaCyc_GJU1_5078_MONOMER or MetaCyc_GJU1_6148_MONOMER | -
MNXR22310_i | cholest-4-en-3-one <-> cholest-5-en-3-one | intracellular | 5.3.3.1 | MetaCyc_GJU1_412_MONOMER or MetaCyc_GJU1_5078_MONOMER or MetaCyc_GJU1_6148_MONOMER | -
MNXR63840_i | dioxygen + polyol <-> hydrogen peroxide + an aldose | intracellular | 1.1.3.41 | MetaCyc_GJU1_2103_MONOMER | -
xylitol:oxygen oxidoreductase | dioxygen + xylitol <-> hydrogen peroxide + alpha-D-xylose | intracellular | 1.1.3.41 | MetaCyc_GJU1_2103_MONOMER | -
MNXR21314_i | H(+) + 2-hydroxy-6-oxohepta-2,4-dienoate <-> 3-methylcatechol + dioxygen | intracellular | 1.13.11.2 | MetaCyc_GJU1_1625_MONOMER | -
MNXR23209_i | 2 H2O + 2 3-(2-propenoic acid)-o-benzoquinone <-> dioxygen + 2 cis-caffeate | intracellular | 1.10.3.1 | MetaCyc_GJU1_1144_MONOMER or MetaCyc_GJU1_5433_MONOMER | -
MNXR23213_i | trans-caffeate <-> cis-caffeate | intracellular | 5.2.1.- | - | -
catechol:oxygen oxidoreductase | 2 H2O + 2 1,2-benzoquinone <-> 2 catechol + dioxygen | intracellular | 1.10.3.1, 1.14.18.1 | MetaCyc_GJU1_1144_MONOMER or MetaCyc_GJU1_5433_MONOMER | -
MNXR26467_i | H(+) + urate + H2O + dioxygen <-> 5-hydroxyisouric acid + hydrogen peroxide | intracellular | 1.7.3.3 | MetaCyc_GJU1_2031_MONOMER | -
MNXR62694_i | H(+) + NADH(2-) + dioxygen + 3-oxocholest-4-en-26-ol <-> 3-oxocholest-4-en-26-al + 2 H2O + NAD(+) | intracellular | 1.1.1.- | MetaCyc_GJU1_5921_MONOMER | -
MNXR62693_i | 4 H(+) + NADH(2-) + 3-oxocholest-4-en-26-oate <-> 3-oxocholest-4-en-26-al + H2O + NAD(+) | intracellular | 1.2.1.- | MetaCyc_GJU1_5921_MONOMER | -
(S)-Propane-1,2-diol:NAD+ oxidoreductase | H(+) + NADH(2-) + (S)-lactaldehyde <-> (S)-propane-1,2-diol + NAD(+) | intracellular | 1.1.1.77 | - | -
MNXR62629_i | H(+) + NADH(2-) + 3-oxohexanoyl-CoA <-> (S)-3-hydroxyhexanoyl-CoA + NAD(+) | intracellular | 1.1.1.35 | MetaCyc_GJU1_722_MONOMER or MetaCyc_GJU1_1355_MONOMER or MetaCyc_GJU1_1921_MONOMER or MetaCyc_GJU1_2168_MONOMER or MetaCyc_GJU1_2170_MONOMER or MetaCyc_GJU1_2891_MONOMER | -
MNXR62610_i | H(+) + NADH(2-) + 3-oxodecanoyl-CoA <-> (S)-3-hydroxydecanoyl-CoA + NAD(+) | intracellular | 1.1.1.35 | MetaCyc_GJU1_722_MONOMER or MetaCyc_GJU1_1355_MONOMER or MetaCyc_GJU1_1921_MONOMER or MetaCyc_GJU1_2168_MONOMER or MetaCyc_GJU1_2170_MONOMER or MetaCyc_GJU1_2891_MONOMER | -
(R)-Propane-1,2-diol:NAD+ oxidoreductase | H(+) + NADH(2-) + (R)-lactaldehyde <-> NAD(+) + (R)-propane-1,2-diol | intracellular | 1.1.1.21, 1.1.1.77 | - | -
MNXR37719_i | 5,6,7,8-tetrahydrobiopterin + NAD(+) <-> H(+) + NADH(2-) + 7,8-dihydrobiopterin | intracellular | 1.5.1.- | - | -
MNXR37718_i | 4a-hydroxytetrahydrobiopterin <-> H2O + 7,8-dihydrobiopterin | intracellular | 4.2.1.96 | MetaCyc_GJU1_1870_MONOMER | -
MNXR22345_i | H(+) + NADH(2-) + 3-[(3aS,4S,5R,7aS)-5-hydroxy-7a-methyl-1-oxo-octahydro-1H-inden-4-yl]-3-oxopropanoyl-CoA <-> NAD(+) + 3-[(3aS,4S,5R,7aS)-5-hydroxy-7a-methyl-1-oxo-octahydro-1H-inden-4-yl]-3-hydroxypropanoyl-CoA | intracellular | 1.1.1.35 | MetaCyc_GJU1_722_MONOMER or MetaCyc_GJU1_1355_MONOMER or MetaCyc_GJU1_1921_MONOMER or MetaCyc_GJU1_2168_MONOMER or MetaCyc_GJU1_2170_MONOMER or MetaCyc_GJU1_2891_MONOMER | -
MNXR22344_i | H2O + (2E)-3-[(3aS,4S,5R,7aS)-5-hydroxy-7a-methyl-1-oxo-octahydro-1H-inden-4-yl]prop-2-enoyl-CoA <-> 3-[(3aS,4S,5R,7aS)-5-hydroxy-7a-methyl-1-oxo-octahydro-1H-inden-4-yl]-3-hydroxypropanoyl-CoA | intracellular | 4.2.1.- | - | -
MNXR26379_i | 2 H(+) + NADH(2-) + urate <-> 9H-xanthine + H2O + NAD(+) | intracellular | 1.17.1.4 | MetaCyc_GJU1_1549_MONOMER or MetaCyc_GJU1_2080_MONOMER or MetaCyc_GJU1_7603_MONOMER | -
MNXR22320_i | H(+) + NADH(2-) + 3,24-dioxocholest-4-en-26-oyl-CoA <-> NAD(+) + 24-hydroxy-3-oxocholest-4-en-26-oyl-CoA | intracellular | 1.1.1.35 | MetaCyc_GJU1_722_MONOMER or MetaCyc_GJU1_1355_MONOMER or MetaCyc_GJU1_1921_MONOMER or MetaCyc_GJU1_2168_MONOMER or MetaCyc_GJU1_2170_MONOMER or MetaCyc_GJU1_2891_MONOMER | -
MNXR22319_i | H2O + 3-oxocholest-4,24-dien-26-oyl-CoA <-> 24-hydroxy-3-oxocholest-4-en-26-oyl-CoA | intracellular | 4.2.1.- | - | -
MNXR11142_i | H(+) + NADH(2-) + D-proline zwitterion <-> 5-aminopentanoate + NAD(+) | intracellular | 1.21.4.-, 1.21.4.1 | - | -
MNXR22552_i | NADH(2-) + CO(2) + D-ribulose 5-phosphate(2-) <-> 6-phosphonatooxy-D-gluconate + NAD(+) | intracellular | 1.1.1.- | - | -
MNXR23091_i | 2 H2O + L-1-piperideine-6-carboxylate + NAD(+) <-> H(+) + NADH(2-) + L-2-aminoadipate | intracellular | 1.2.1.- | MetaCyc_GJU1_5077_MONOMER | -
Dihydrolipoamide:NAD+ oxidoreductase | H(+) + NADH(2-) + lipoamide <-> (R)-dihydrolipoamide + NAD(+) | intracellular | 1.8.1.4 | MetaCyc_GJU1_2167_MONOMER or MetaCyc_GJU1_6104_MONOMER | -